One subsystem of blankName (saracardoso/Metabolic_Models), a genome-scale metabolic model of Homo sapiens: 106 reactions and 109 genes.

reaction | equation | compartment | EC | gene rule | PMID
MAR03940 | O2 + phenylalanine + tetrahydrobiopterin => dihydrobiopterin + H2O + tyrosine | cytosol | 1.14.16.1 | PAH | 3298976, 4074362 Closed in the default model.
MAR06728 | O2 + tetrahydrobiopterin + tyrosine => dihydrobiopterin + H2O + L-dopa | cytosol | 1.14.16.2 | TH | - Closed in the default model.
MAR06730 | L-dopa + SAM => 3-O-methyldopa + H+ + SAH | cytosol | 2.1.1.6 | COMT or LRRC51 or TOMT | 12075857
MAR06731 | H+ + L-dopa => CO2 + dopamine | cytosol | 4.1.1.28 | DDC | -
MAR06734 | H2O + salsolinol <=> acetaldehyde + dopamine | cytosol | - | - | 8891913, 10556560, 8891913, 10556560, 8891913, 10556560
MAR06765 | 3-methoxytyramine + acetaldehyde => H2O + N-methylsalsolinol | cytosol | - | - | 8891913, 10556560, 8891913, 8891913, 10556560, 10556560 Closed in the default model.
MAR06741 | ascorbate + dopamine + O2 => dehydroascorbic acid + H2O + noradrenaline | cytosol | 1.14.17.1 | DBH | -
MAR06743 | noradrenaline + SAM => adrenaline + H+ + SAH | cytosol | 2.1.1.28 | PNMT | -
MAR06745 | adrenaline + H2O + O2 => 3,4-dihydroxymandelaldehyde + H2O2 + methylamine | cytosol | 1.4.3.4 | MAOB or MAOA | -
MAR06753 | 3,4-dihydroxymandelaldehyde + H2O + NAD+ => 3,4-dihydroxymandelate + 2 H+ + NADH | cytosol | 1.2.1.5 | ALDH3B1 or ALDH3A1 or ALDH3B2 or ALDH1A3 | 10424772, 11958479, 3466164 Closed in the default model.
MAR06755 | 3,4-dihydroxymandelate + SAM <=> H+ + SAH + vanillylmandelate | cytosol | 2.1.1.6 | COMT or LRRC51 or TOMT | -
MAR06754 | 3,4-dihydroxymandelaldehyde + H2O + NADP+ => 3,4-dihydroxymandelate + 2 H+ + NADPH | cytosol | 1.2.1.5 | ALDH3B1 or ALDH3A1 or ALDH3B2 or ALDH1A3 | 11790142, 12604221
MAR06756 | 3,4-dihydroxymandelaldehyde + H+ + NADH <=> 3,4-dihydroxyphenylethyleneglycol + NAD+ | cytosol | 1.1.1.1 | ADHFE1 or ADH6 or ADH1A or ADH7 or ADH1B or ADH5 or ADH4 or ADH1C | -
MAR06746 | adrenaline + SAM => H+ + L-metanephrine + SAH | cytosol | 2.1.1.6 | COMT or LRRC51 or TOMT | -
MAR06747 | H2O + L-metanephrine + O2 => 3-methoxy-4-hydroxyphenylglycolaldehyde + H2O2 + methylamine | cytosol | 1.4.3.4 | MAOB or MAOA | - Closed in the default model.
MAR06748 | 3-methoxy-4-hydroxyphenylglycolaldehyde + H2O + NAD+ => 2 H+ + NADH + vanillylmandelate | cytosol | 1.2.1.5 | ALDH3B1 or ALDH3A1 or ALDH3B2 or ALDH1A3 | 17379813, 18621017 Closed in the default model.
MAR06749 | 3-methoxy-4-hydroxyphenylglycolaldehyde + H2O + NADP+ => 2 H+ + NADPH + vanillylmandelate | cytosol | 1.2.1.5 | ALDH3B1 or ALDH3A1 or ALDH3B2 or ALDH1A3 | 17379813, 18621017 Closed in the default model.
MAR06750 | noradrenaline + SAM => H+ + normetanephrine + SAH | cytosol | 2.1.1.6 | COMT or LRRC51 or TOMT | -
MAR06751 | H2O + normetanephrine + O2 => 3-methoxy-4-hydroxyphenylglycolaldehyde + H+ + H2O2 + NH3 | cytosol | 1.4.3.4 | MAOB or MAOA | - Closed in the default model.
MAR06752 | H2O + noradrenaline + O2 => 3,4-dihydroxymandelaldehyde + H+ + H2O2 + NH3 | cytosol | 1.4.3.4 | MAOB or MAOA | -
MAR06758 | dopamine + H2O + O2 => 3,4-dihydroxyphenylacetaldehyde + H+ + H2O2 + NH3 | cytosol | 1.4.3.4, 1.4.3.6, 1.4.3.21, 1.4.3.22 | AOC1 or MAOB or AOC3 or AOC2 or MAOA | -
MAR06760 | 3,4-dihydroxyphenylacetaldehyde + H2O + NAD+ => 3,4-dihydroxyphenylacetate + 2 H+ + NADH | cytosol | 1.2.1.5 | ALDH3B1 or ALDH3A1 or ALDH3B2 or ALDH1A3 | - Closed in the default model.
MAR06762 | 3,4-dihydroxyphenylacetate + SAM => H+ + homovanillate + SAH | cytosol | 2.1.1.6 | COMT or LRRC51 or TOMT | -
MAR06761 | 3,4-dihydroxyphenylacetaldehyde + H2O + NADP+ => 3,4-dihydroxyphenylacetate + 2 H+ + NADPH | cytosol | 1.2.1.5 | ALDH3B1 or ALDH3A1 or ALDH3B2 or ALDH1A3 | -
MAR06763 | dopamine + SAM => 3-methoxytyramine + H+ + SAH | cytosol | 2.1.1.6 | COMT or LRRC51 or TOMT | -
MAR06764 | 3-methoxytyramine + H2O + O2 => 3-methoxy-4-hydroxyphenylacetaldehyde + H+ + H2O2 + NH3 | cytosol | 1.4.3.4 | MAOB or MAOA | - Closed in the default model.
MAR06766 | 3-methoxy-4-hydroxyphenylacetaldehyde + H2O + NAD+ => 2 H+ + homovanillate + NADH | cytosol | 1.2.1.5 | ALDH3B1 or ALDH3A1 or ALDH3B2 or ALDH1A3 | 17379813, 18621017 Closed in the default model.
MAR06767 | 3-methoxy-4-hydroxyphenylacetaldehyde + H2O + NADP+ => 2 H+ + homovanillate + NADPH | cytosol | 1.2.1.5 | ALDH3B1 or ALDH3A1 or ALDH3B2 or ALDH1A3 | 1898068 Closed in the default model.
MAR06808 | dopamine + H2O2 => dopamine-O-quinone + 2 H2O | cytosol | 1.11.1.7 | PRDX6 or EPX or PXDN or PXDNL or LPO | 9164836 Closed in the default model.
MAR06811 | 5-S-glutathionyl-dopamine <=> dopamine-O-quinone + GSH | cytosol | 2.5.1.18 | MGST1 or GSTO2 or GSTP1 or MGST2 or GSTT2 or GSTZ1 or GSTT2B or GSTM1 or GSTM5 or GSTM3 or MGST3 or GSTO1 or HPGDS or GSTM4 or GSTA4 or GSTA3 or GSTA5 or GSTK1 or GSTM2 or GSTA1 or GSTA2 | 9164836, 10903891
MAR06813 | dopamine-O-quinone + H2O2 => dopaminochrome + H+ + 2 H2O | cytosol | 1.11.1.7, 1.11.1.8, 1.11.2.2 | MPO or TPO or PRDX6 or EPX or LPO | - Closed in the default model.
MAR06817 | dopaminochrome + H+ + NADPH <=> leukoaminochrome + NADP+ | cytosol | 1.6.5.5 | CRYZ | 9164836
MAR06883 | 5-S-glutathionyl-L-dopa <=> GSH + L-dopaquinone | cytosol | 2.5.1.18 | MGST1 or GSTO2 or GSTP1 or MGST2 or GSTT2 or GSTZ1 or GSTT2B or GSTM1 or GSTM5 or GSTM3 or MGST3 or GSTO1 or HPGDS or GSTM4 or GSTA4 or GSTA3 or GSTA5 or GSTK1 or GSTM2 or GSTA1 or GSTA2 | 10903891, 10903891, 10903891, 10903891
MAR06876 | 2-carboxy-2,3-dihydro-5,6-dihydroxyindole + L-dopaquinone => L-dopa + L-dopachrome | cytosol | - | - | 11744399 Closed in the default model.
MAR06888 | L-dopachrome => 5,6-dihydroxyindole-2-carboxylate | cytosol | 5.3.3.12 | DCT | - Closed in the default model.
MAR06729 | 2 H+ + O2 + tyrosine => H2O + L-dopa | cytosol | 1.14.18.1 | TYR | -
MAR06768 | AKG + tyrosine => 4-hydroxyphenylpyruvate + glutamate | cytosol | 2.6.1.1, 2.6.1.5, 2.6.1.57 | GOT1 or GOT2 or TAT | 15865, 3207426, 4396841, 7719646, 7999802
MAR06772 | 4-hydroxyphenylpyruvate + O2 => CO2 + homogentisate | cytosol | 1.13.11.27 | HPD | 2014797, 3037254, 4627454 Closed in the default model.
MAR06774 | homogentisate + O2 => 4-maleylacetoacetate + H+ | cytosol | 1.13.11.5 | HGD | 7705358, 9244427
MAR06776 | 4-maleylacetoacetate => fumarylacetoacetate | cytosol | 5.2.1.2 | GSTZ1 | - Closed in the default model.
MAR06778 | fumarylacetoacetate + H2O => acetoacetate + fumarate + H+ | cytosol | 3.7.1.2 | FAH | 8364576 Closed in the default model.
MAR06782 | 4-hydroxyphenylpyruvate + H+ + NADH => 4-hydroxyphenyllactate + NAD+ | cytosol | 1.1.1.222, 1.1.1.237 | - | -
MAR06783 | 4-hydroxyphenyllactate => 4-coumarate + H2O | cytosol | - | - | - Closed in the default model.
MAR06784 | 4-coumarate + ATP + CoA => 4-coumaroyl-CoA + AMP + PPi | cytosol | 6.2.1.12 | - | -
MAR06785 | 4-coumaroyl-CoA + CoA + H2O + NAD+ => 4-hydroxybenzoyl-CoA + acetyl-CoA + H+ + NADH | cytosol | - | - | -
MAR06786 | 4-hydroxybenzoyl-CoA + H2O => 4-hydroxybenzoate + CoA + H+ | cytosol | 3.1.2.23 | - | -
MAR04222 | 4-hydroxy-2-quinolinecarboxylic acid + glutamate + H2O <=> AKG + kynurenine | cytosol | 2.6.1.7 | AADAT or KYAT3 or KYAT1 | 10756023, 10756023
MAR04244 | 3-hydroxy-L-kynurenine + AKG => 4-(2-amino-3-hydroxyphenyl)-2,4-dioxobutanoate + glutamate | cytosol | 2.6.1.7 | AADAT or KYAT3 or KYAT1 | 1017797 Closed in the default model.
MAR04245 | 4-(2-amino-3-hydroxyphenyl)-2,4-dioxobutanoate => H2O + xanthurenate | cytosol | - | - | 18124509, 6027578 Closed in the default model.
MAR04246 | 3-hydroxy-L-kynurenine + AKG <=> glutamate + H2O + xanthurenate | cytosol | 2.6.1.7 | AADAT or KYAT3 or KYAT1 | 10559215, 8908429
MAR06725 | AKG + phenylalanine <=> glutamate + phenylpyruvate | cytosol | 2.6.1.1, 2.6.1.5, 2.6.1.57 | GOT1 or GOT2 or TAT | -
MAR06726 | O2 + phenylpyruvate => 2-hydroxyphenylacetate + CO2 | cytosol | 1.13.11.27 | HPD | -
MAR04220 | 3-hydroxy-L-kynurenine + H2O + NADP+ <=> H+ + kynurenine + NADPH + O2 | cytosol | 1.14.13.9 | KMO | -
MAR04224 | H2O + kynurenine => alanine + anthranilate + H+ | cytosol | 3.7.1.3 | KYNU | 12850267, 2243296, 2732805, 377059, 501446, 6027578, 6466295
MAR06720 | 2 H+ + kynurenine + UDP-glucuronate => 3-hydroxykynurenine-O-beta-D-glucoside + UDP | cytosol | - | - | - Closed in the default model.
MAR06721 | 3-hydroxykynurenine-O-beta-D-glucoside + NADH => 4-(2-amino-3-hydroxyphenyl)-4-oxobutanoic acid-O-glucoside + NAD+ + NH3 | cytosol | 3.5.4.- | - | 10409626 Closed in the default model.
MAR06770 | H2O + O2 + tyrosine => 4-hydroxyphenylpyruvate + H+ + H2O2 + NH3 | cytosol | 1.4.3.2 | IL4I1 | 15865, 3207426, 4396841, 7719646, 7999802 Closed in the default model.
MAR06787 | H+ + tyrosine => CO2 + tyramine | cytosol | 4.1.1.28 | DDC | -
MAR06789 | H2O + O2 + tyramine => 4-hydroxyphenylacetaldehyde + H+ + H2O2 + NH3 | cytosol | 1.4.3.4, 1.4.3.21 | AOC1 or MAOB or AOC3 or AOC2 or MAOA | -
MAR06790 | 4-hydroxyphenylacetaldehyde + H2O + NAD+ => 4-hydroxyphenylacetate + 2 H+ + NADH | cytosol | 1.2.1.5 | ALDH3B1 or ALDH3A1 or ALDH3B2 or ALDH1A3 | - Closed in the default model.
MAR06791 | 4-hydroxyphenylacetaldehyde + H2O + NADP+ => 4-hydroxyphenylacetate + 2 H+ + NADPH | cytosol | 1.2.1.5 | ALDH3B1 or ALDH3A1 or ALDH3B2 or ALDH1A3 | -
MAR06874 | O2 + tyrosine => H2O + L-dopaquinone | cytosol | 1.14.18.1 | TYR | - Closed in the default model.
MAR04214 | O2 + tryptophan => L-formylkynurenine | cytosol | 1.13.11.11, 1.13.11.52 | IDO1 or TDO2 or IDO2 | 10564724, 446865, 7514170 Closed in the default model.
MAR04216 | H2O + L-formylkynurenine => formate + H+ + kynurenine | cytosol | 3.5.1.49, 3.5.1.9 | AFMID | - Closed in the default model.
MAR04218 | H2O + L-formylkynurenine => alanine + formylanthranilate + H+ | cytosol | 3.7.1.3 | KYNU | 11354681, 162555, 17334708, 1772066 Closed in the default model.
MAR04219 | formylanthranilate + H2O => anthranilate + formate + H+ | cytosol | 3.5.1.9 | AFMID | 4140137, 4190298 Closed in the default model.
MAR04225 | 3-hydroxy-L-kynurenine + H2O => 3-hydroxyanthranilate + alanine | cytosol | 3.7.1.3 | KYNU | -
MAR04231 | 2-amino-3-carboxymuconate semialdehyde + H+ => 2-aminomuconate semialdehyde + CO2 | cytosol | 4.1.1.45 | ACMSD | 12140278
MAR04232 | 2-aminomuconate semialdehyde <=> H+ + H2O + picolinic acid | cytosol | - | - | 9291104
MAR04233 | 2-aminomuconate semialdehyde + H2O + NAD+ => 2-aminomuconate + 2 H+ + NADH | cytosol | 1.2.1.32 | - | - Closed in the default model.
MAR04235 | 2-aminomuconate + H2O + NADPH => 2-oxoadipate + NADP+ + NH3 | cytosol | 1.5.1.- | - | - Closed in the default model.
MAR04242 | glutaryl-CoA + H+ + ubiquinone => CO2 + crotonyl-CoA + ubiquinol | mitochondria | 1.3.8.6 | GCDH | 3081514
MAR04243 | FAD + glutaryl-CoA + H+ => CO2 + crotonyl-CoA + FADH2 | mitochondria | 1.3.8.6 | GCDH | -
MAR06707 | H+ + tryptophan => CO2 + tryptamine | cytosol | 4.1.1.28 | DDC | -
MAR06713 | H2O + O2 + tryptamine => H+ + H2O2 + indole-3-acetaldehyde + NH3 | cytosol | 1.4.3.4, 1.4.3.22 | AOC1 or MAOB or MAOA | -
MAR06714 | H2O + indole-3-acetaldehyde + NAD+ => 2 H+ + indoleacetate + NADH | cytosol | 1.2.1.3 | ALDH3A2 or ALDH2 or ALDH1B1 or ALDH9A1 or ALDH7A1 | -
MAR06716 | 5-hydroxy-L-tryptophan + O2 => 5-hydroxy-N-formylkynurenine | cytosol | 1.13.11.52 | IDO1 or IDO2 | - Closed in the default model.
MAR06717 | 5-hydroxy-N-formylkynurenine + H2O => 5-hydroxykynurenine + formate + H+ | cytosol | 3.5.1.9 | AFMID | - Closed in the default model.
MAR06718 | 5-hydroxykynurenine + H+ => 5-hydroxykynurenamine + CO2 | cytosol | 4.1.1.28 | DDC | - Closed in the default model.
MAR06719 | 5-hydroxykynurenamine + O2 => 4,6-dihydroxyquinoline + H+ + H2O2 + NH3 | cytosol | 1.4.3.4 | MAOB or MAOA | - Closed in the default model.
MAR06736 | salsolinol + SAM => H+ + N-methylsalsolinol + SAH | cytosol | 2.1.1.6 | COMT or LRRC51 or TOMT | 10556560, 8891913, 10556560, 8891913, 10556560, 8891913, 10556560, 8891913 Closed in the default model.
MAR06738 | H2O + salsolinol-1-carboxylate => dopamine + pyruvate | cytosol | - | - | 10556560, 10556560, 8891914, 8891914, 8891914, 10556560 Closed in the default model.
MAR06740 | salsolinol-1-carboxylate => 1,2-dehydrosalsolinol + CO2 + 2 H+ | cytosol | 4.1.1.28 | DDC | 10556560, 8891913, 10556560, 8891913, 10556560, 8891913, 10556560, 8891913 Closed in the default model.
MAR06742 | 4,6,7-trihydroxy-1,2,3,4-tetrahydroisoquinoline + H2O => formaldehyde + noradrenaline | cytosol | - | - | 8891913 Closed in the default model.
MAR06807 | 6,7-dihydroxy-1,2,3,4-tetrahydroisoquinoline + H2O => dopamine + formaldehyde | cytosol | - | - | 8891913 Closed in the default model.
MAR06849 | 3,5-diiodo-L-thyronine + NADPH => 3-monoiodo-L-thyronine + iodide + NADP+ | endoplasmic reticulum | 1.97.1.10 | DIO2 or DIO1 | - Closed in the default model.
MAR06841 | 3,5-diiodo-L-thyronine + iodide + NADP+ => NADPH + triiodothyronine | endoplasmic reticulum | 1.97.1.10 | DIO2 or DIO1 | - Closed in the default model.
MAR06875 | 2-carboxy-2,3-dihydro-5,6-dihydroxyindole + H+ => L-dopaquinone | cytosol | - | - | 11744399 Closed in the default model.
MAR06877 | 5-S-cysteinyldopa => cysteine + L-dopaquinone | cytosol | - | - | 8931873, 8819121, 8819121, 8931873, 8819121, 8931873 Closed in the default model.
MAR07628 | O2 + phenylalanine => 2-phenylacetamide + CO2 + H2O | cytosol | 1.11.1.7 | PRDX6 or EPX or PXDN or PXDNL or LPO | -
MAR07756 | 2-phenylacetamide + H2O => H+ + NH3 + phenylacetate | cytosol | 3.5.1.4 | FAAH2 | -
MAR08794 | ATP + CoA + phenylacetate => AMP + phenylacetyl-CoA + PPi | cytosol | - | - | -
MAR08795 | glutamine + phenylacetyl-CoA => CoA + phenylacetylglutamine | cytosol | - | - | -
MAR08796 | glycine + phenylacetyl-CoA => CoA + H+ + phenylacetylglycine | cytosol | 2.3.1.13 | GLYAT | - Closed in the default model.
MAR08539 | O2 + phenylalanine + tetrahydrobiopterin => 4alpha-hydroxytetrahydrobiopterin + tyrosine | cytosol | 1.14.16.1 | PAH | - Closed in the default model.
MAR06826 | 3,3-diiodo-L-thyronine + iodide + NADP+ <=> NADPH + triiodothyronine | cytosol | 1.97.1.10, 1.97.1.11 | DIO3 or DIO2 or DIO1 | -
MAR06854 | iodide + NADP+ + triiodothyronine <=> NADPH + thyroxine | cytosol | 1.97.1.10 | DIO2 or DIO1 | -
MAR06829 | 3,3-diiodo-L-thyronine + PAPS => 3,3-diiodo-L-thyronine-4-O-sulfate + H+ + PAP | cytosol | 2.8.2.- | NDST1 or UST or CHST10 or CHST8 or SULT4A1 or CHST5 or HS6ST1 or NDST4 or CHST4 or CHST7 or HS2ST1 or CHST9 or GAL3ST2 or NDST3 or NDST2 or HS6ST2 or SULT1B1 or CHST2 or GAL3ST3 or CHST6 or HS6ST3 or GAL3ST4 or SULT1C4 or SULT1C2 | 10199779, 9463486, 8767510, 11397879, 12039030 Closed in the default model.
MAR06831 | 3,3-diiodo-L-thyronine-4-O-sulfate + H2O => 3,3-diiodo-L-thyronine + H+ + sulfate | cytosol | 3.1.6.2 | STS | 8767510, 2765556, 7263841, 11861502, 3988241 Closed in the default model.
MAR06834 | 3,3-diiodo-L-thyronine + iodide + NADP+ <=> NADPH + reverse triiodthyronine | cytosol | 1.97.1.10 | DIO2 or DIO1 | -
MAR06838 | PAPS + reverse triiodthyronine => 3,5,3-triiodothyronine-4-sulfate + H+ + PAP | cytosol | 2.8.2.- | SULT1B1 or SULT1C2 | 10199779, 9463486, 8767510, 11397879, 12039030 Closed in the default model.
MAR06839 | 3,5,3-triiodothyronine-4-sulfate + H2O => H+ + reverse triiodthyronine + sulfate | cytosol | 3.1.6.2 | STS | 3988241, 8767510, 2765556, 7263841, 11861502 Closed in the default model.
MAR06844 | 3,5-diiodo-L-thyronine + PAPS => 3,5-diiodo-L-thyronine-4-O-sulfate + H+ + PAP | cytosol | 2.8.2.- | SULT1B1 or SULT1C2 | 10199779, 9463486, 8767510, 11397879, 12039030 Closed in the default model.
MAR06845 | 3,5-diiodo-L-thyronine-4-O-sulfate + H2O => 3,5-diiodo-L-thyronine + H+ + sulfate | cytosol | 3.1.6.2 | STS | 3988241, 8767510, 2765556, 7263841, 11861502 Closed in the default model.
MAR06850 | 3-monoiodo-L-thyronine + PAPS => 3-monoiodo-L-thyronine-4-O-sulfate + H+ + PAP | cytosol | 2.8.2.- | SULT1B1 or SULT1C2 | 10199779, 9463486, 8767510, 11397879, 12039030 Closed in the default model.
MAR06851 | 3-monoiodo-L-thyronine-4-O-sulfate + H2O => 3-monoiodo-L-thyronine + H+ + sulfate | cytosol | 3.1.6.2 | STS | 3988241, 8767510, 2765556, 7263841, 11861502 Closed in the default model.

Genes: PAH, IDO1, TDO2, IDO2, AFMID, KYNU, KMO, AADAT, KYAT3, KYAT1, ACMSD, GCDH, DDC, AOC1, MAOB, MAOA, ALDH3A2, ALDH2, ALDH1B1, ALDH9A1, ALDH7A1, GOT1, GOT2, TAT, HPD, TH, TYR, COMT, LRRC51, TOMT, DBH, PNMT, ALDH3B1, ALDH3A1, ALDH3B2, ALDH1A3, ADHFE1, ADH6, ADH1A, ADH7, ADH1B, ADH5, ADH4, ADH1C, AOC3, AOC2, IL4I1, HGD, GSTZ1, FAH, PRDX6, EPX, PXDN, PXDNL, LPO, MGST1, GSTO2, GSTP1, MGST2, GSTT2, GSTT2B, GSTM1, GSTM5, GSTM3, MGST3, GSTO1, HPGDS, GSTM4, GSTA4, GSTA3, GSTA5, GSTK1, GSTM2, GSTA1, GSTA2, MPO, TPO, CRYZ, DIO3, DIO2, DIO1, NDST1, UST, CHST10, CHST8, SULT4A1, CHST5, HS6ST1, NDST4, CHST4, CHST7, HS2ST1, CHST9, GAL3ST2, NDST3, NDST2, HS6ST2, SULT1B1, CHST2, GAL3ST3, CHST6, HS6ST3, GAL3ST4, SULT1C4, SULT1C2, STS, DCT, FAAH2, GLYAT

Subsystem: Phenylalanine, tyrosine and tryptophan biosynthesis